One subsystem of Path2Models BMID000000142494, a genome-scale metabolic model of Neisseria meningitidis serogroup B (strain M01-240355): 14 reactions and 10 genes.
The model assigns no subsystems; reactions are grouped by the KEGG pathway of their KEGG reaction, so a group may be only a fragment of its pathway. Arrows are two-way because the pipeline did not curate directions.

1. 6-phospho-D-gluconate:NADP+ 2-oxidoreductase (decarboxylating), EC 1.1.1.-, 1.1.1.44
   CO(2) + D-ribulose 5-phosphate(2-) + NADPH ⇌ 6-phosphonatooxy-D-gluconate + NADP(+)  (intracellular)
   Genes: NMBM01240355_0016

2. D-glucose-6-phosphate:NADP+ 1-oxidoreductase, EC 1.1.1.49
   H(+) + 6-O-phosphono-D-glucono-1,5-lactone + NADPH ⇌ NADP(+) + beta-D-glucose 6-phosphate(2-)  (intracellular)
   Genes: NMBM01240355_1326

3. Isocitrate:NADP+ oxidoreductase (decarboxylating), EC 1.1.1.42
   CO(2) + 2-oxoglutarate + NADPH ⇌ NADP(+) + isocitrate(3-)  (intracellular)
   Genes: NMBM01240355_0919

4. S-adenosylmethioninamine:spermidine 3-aminopropyltransferase, EC 2.5.1.16, 2.5.1.22
   H(+) + 5'-S-methyl-5'-thioadenosine + spermine(4+) ⇌ spermidine(3+) + S-adenosylmethioninaminium  (intracellular)
   Genes: NMBM01240355_0861

5. S-adenosylmethioninamine:putrescine 3-aminopropyltransferase, EC 2.5.1.16
   H(+) + spermidine(3+) + 5'-S-methyl-5'-thioadenosine ⇌ putrescine + S-adenosylmethioninaminium  (intracellular)
   Genes: NMBM01240355_0861

6. S-adenosylmethioninamine:cadaverine 3-aminopropyltransferase, EC 2.5.1.16
   H(+) + 5'-S-methyl-5'-thioadenosine + aminopropylcadaverine ⇌ S-adenosylmethioninaminium + cadaverine  (intracellular)
   Genes: NMBM01240355_0861

7. (5-Glutamyl)-peptide:amino-acid 5-glutamyltransferase, EC 2.3.2.2
   H2O + R-S-Glutathione ⇌ H(+) + R-S-Cysteinylglycine + L-glutamate  (intracellular)
   Genes: NMBM01240355_1028

8. R04951, EC 3.4.11.1, 3.4.11.2, 3.4.11.23, 3.4.13.-
   H2O + R-S-Cysteinylglycine ⇌ S-alkyl-L-cysteine + glycine  (intracellular)
   Genes: NMBM01240355_1343 or NMBM01240355_1481

9. gamma-L-glutamyl-L-cysteine:glycine ligase (ADP-forming), EC 6.3.2.3
   H(+) + glutathione + ADP + phosphate ⇌ glycine + ATP + L-gamma-glutamyl-L-cysteinate(1-)  (intracellular)
   Genes: NMBM01240355_1471

10. L-glutamate:L-cysteine gamma-ligase (ADP-forming), EC 6.3.2.2
   H(+) + L-gamma-glutamyl-L-cysteinate(1-) + ADP + phosphate ⇌ ATP + L-cysteine zwitterion + L-glutamate  (intracellular)
   Genes: NMBM01240355_1190

11. L-cysteinylglycine dipeptidase, EC 3.4.11.1, 3.4.11.2, 3.4.11.23, 3.4.13.-, 3.4.13.18, 3.4.13.3
   H2O + L-cysteinylglycine ⇌ glycine + L-cysteine zwitterion  (intracellular)
   Genes: NMBM01240355_1343 or NMBM01240355_1481

12. glutathione gamma-glutamylaminopeptidase, EC 2.3.2.2, 3.4.11.4, 3.4.19.13
   H2O + glutathione ⇌ L-cysteinylglycine + L-glutamate  (intracellular)
   Genes: NMBM01240355_1028

13. glutathione:L-amino-acid 5-glutamyltransferase, EC 2.3.2.2
   H(+) + an L-amino acid + glutathione ⇌ 5-L-glutamyl amino acid + L-cysteinylglycine  (intracellular)
   Genes: NMBM01240355_1028

14. glutathione:hydrogen-peroxide oxidoreductase, EC 1.11.1.9
   hydrogen peroxide + 2 glutathione ⇌ glutathione disulfide(2-) + 2 H2O  (intracellular)
   Genes: NMBM01240355_1551

Subsystem: Glutathione metabolism